A KEGG organism pathway
Organism: Saccharolobus sp. E5-1-F (Prokaryotes > Archaea > Thermoproteota > Saccharolobus)
Derived from the reference map by orthology, which does not show that the pathway is active here.

[Reactions]
- Acetoacetyl-[acp] <=> (3R)-3-Hydroxybutanoyl-[acyl-carrier protein]. (3R)-3-Hydroxybutanoyl-[acyl-carrier protein] + NADP+ <=> Acetoacetyl-[acp] + NADPH + H+ (R04533, EC 1.1.1.100). Catalysed by 3-oxoacyl-[acyl-carrier protein] reductase: fabG (GFS03_12135), GFS03_01975, GFS03_02045, GFS03_03015, GFS03_05465, GFS03_07025.
- 3-Oxohexanoyl-[acp] <=> (3R)-3-Hydroxyhexanoyl-[acyl-carrier protein]. (3R)-3-Hydroxyhexanoyl-[acyl-carrier protein] + NADP+ <=> 3-Oxohexanoyl-[acp] + NADPH + H+ (R04953, EC 1.1.1.100). Catalysed by 3-oxoacyl-[acyl-carrier protein] reductase: fabG, GFS03_01975, GFS03_02045, GFS03_03015, GFS03_05465, GFS03_07025.
- 3-Oxooctanoyl-[acp] <=> (3R)-3-Hydroxyoctanoyl-[acyl-carrier protein]. (3R)-3-Hydroxyoctanoyl-[acyl-carrier protein] + NADP+ <=> 3-Oxooctanoyl-[acp] + NADPH + H+ (R04536, EC 1.1.1.100). Catalysed by 3-oxoacyl-[acyl-carrier protein] reductase: fabG, GFS03_01975, GFS03_02045, GFS03_03015, GFS03_05465, GFS03_07025.
- 3-Oxodecanoyl-[acp] <=> (3R)-3-Hydroxydecanoyl-[acyl-carrier protein]. (3R)-3-Hydroxydecanoyl-[acyl-carrier protein] + NADP+ <=> 3-Oxodecanoyl-[acp] + NADPH (R04534, EC 1.1.1.100). Catalysed by 3-oxoacyl-[acyl-carrier protein] reductase: fabG, GFS03_01975, GFS03_02045, GFS03_03015, GFS03_05465, GFS03_07025.
- 3-Oxododecanoyl-[acp] <=> (3R)-3-Hydroxydodecanoyl-[acyl-carrier protein]. (3R)-3-Hydroxydodecanoyl-[acyl-carrier protein] + NADP+ <=> 3-Oxododecanoyl-[acp] + NADPH + H+ (R04964, EC 1.1.1.100). Catalysed by 3-oxoacyl-[acyl-carrier protein] reductase: fabG, GFS03_01975, GFS03_02045, GFS03_03015, GFS03_05465, GFS03_07025.
- 3-Oxotetradecanoyl-[acp] <=> (3R)-3-Hydroxytetradecanoyl-[acyl-carrier protein]. (3R)-3-Hydroxytetradecanoyl-[acyl-carrier protein] + NADP+ <=> 3-Oxotetradecanoyl-[acp] + NADPH + H+ (R04566, EC 1.1.1.100). Catalysed by 3-oxoacyl-[acyl-carrier protein] reductase: fabG, GFS03_01975, GFS03_02045, GFS03_03015, GFS03_05465, GFS03_07025.
- 3-Oxohexadecanoyl-[acp] <=> (3R)-3-Hydroxypalmitoyl-[acyl-carrier protein]. (3R)-3-Hydroxypalmitoyl-[acyl-carrier protein] + NADP+ <=> 3-Oxohexadecanoyl-[acp] + NADPH + H+ (R04543, EC 1.1.1.100). Catalysed by 3-oxoacyl-[acyl-carrier protein] reductase: fabG, GFS03_01975, GFS03_02045, GFS03_03015, GFS03_05465, GFS03_07025.
- Hexadecanoic acid => Palmitoyl-CoA. ATP + Hexadecanoic acid + CoA <=> AMP + Palmitoyl-CoA + Diphosphate (R01280, EC 6.2.1.3). Catalysed by long-chain-fatty-acid---CoA ligase: GFS03_12355, GFS03_09745.
- 3-Oxoacyl-[acyl-carrier protein] <=> (3R)-3-Hydroxyacyl-[acyl-carrier protein]. (3R)-3-Hydroxyacyl-[acyl-carrier protein] + NADP+ <=> 3-Oxoacyl-[acyl-carrier protein] + NADPH + H+ (R02767, EC 1.1.1.100). Catalysed by 3-oxoacyl-[acyl-carrier protein] reductase: fabG, GFS03_01975, GFS03_02045, GFS03_03015, GFS03_05465, GFS03_07025.
- 3-Oxostearoyl-[acp] <=> (3R)-3-Hydroxyoctadecanoyl-[acyl-carrier protein]. 3-Oxostearoyl-[acp] + NADPH + H+ <=> (3R)-3-Hydroxyoctadecanoyl-[acyl-carrier protein] + NADP+ (R07763, EC 1.1.1.100). Catalysed by 3-oxoacyl-[acyl-carrier protein] reductase: fabG, GFS03_01975, GFS03_02045, GFS03_03015, GFS03_05465, GFS03_07025.
- Long-chain fatty acid => Long-chain acyl-CoA. ATP + Long-chain fatty acid + CoA <=> AMP + Diphosphate + Long-chain acyl-CoA (R00390, EC 6.2.1.3). Catalysed by long-chain-fatty-acid---CoA ligase: GFS03_12355, GFS03_09745.

The pathway described above: Fatty acid biosynthesis - Saccharolobus sp. E5-1-F
KEGG pathway sule00061
Class: Metabolism > Lipid metabolism

[Modules complete in this genome]
- beta-Oxidation, acyl-CoA synthesis (M00086)
